A KEGG organism pathway
Organism: Alteromonas mediterranea U4 (Prokaryotes > Bacteria > other Gammaproteobacteria > Alteromonas)
Genes are placed on KEGG's reference pathway by orthology. The organism may not use every step.

## Reactions
  L-Glutamate => L-Glutamyl 5-phosphate. ATP + L-Glutamate <=> ADP + L-Glutamyl 5-phosphate (R00239, EC 2.7.2.11). Catalysed by glutamate 5-kinase: I607_08785, I607_18880.
  L-Glutamyl 5-phosphate => L-Glutamate 5-semialdehyde. L-Glutamate 5-semialdehyde + Orthophosphate + NADP+ <=> L-Glutamyl 5-phosphate + NADPH + H+ (R03313, EC 1.2.1.41). Catalysed by glutamate-5-semialdehyde dehydrogenase: I607_08790.

Name of this pathway: Carbapenem biosynthesis - Alteromonas mediterranea U4
KEGG pathway amal00332
Class: Metabolism > Biosynthesis of other secondary metabolites
